MGYG000314508.gff (ParkinsonLab/ChickenGIT_modeling): Pentose phosphate pathway
Organism: an organism or community that the file does not name
4 reactions.
The model file names no subsystems; reactions are grouped by the subsystem or pathway that their identifiers have in BiGG, VMH, KEGG or MetaCyc, so a group may be only a fragment of its pathway.

1. ATP:D-ribose-5-phosphate diphosphotransferase (rxn00770_c0), EC 2.7.6.1
   ATP + ribose-5-phosphate → H+ + AMP + PRPP  (cytosol)

2. D-ribose-5-phosphate aldose-ketose-isomerase (rxn00777_c0), EC 5.3.1.6
   ribose-5-phosphate ⇌ D-Ribulose5-phosphate  (cytosol)

3. D-Ribulose-5-phosphate 3-epimerase (rxn01116_c0), EC 5.1.3.1
   D-Ribulose5-phosphate ⇌ D-Xylulose5-phosphate  (cytosol)

4. sedoheptulose-7-phosphate:D-glyceraldehyde-3-phosphate glyceronetransferase (rxn01333_c0), EC 2.2.1.2
   Glyceraldehyde3-phosphate + Sedoheptulose7-phosphate ⇌ D-fructose-6-phosphate + D-Erythrose4-phosphate  (cytosol)